KBase model GCF_000014705.1: Glycerolipid metabolism
Organism: Shewanella frigidimarina NCIMB 400
3 reactions and 8 genes.
The model file names no subsystems; reactions are grouped by the subsystem or pathway that their identifiers have in BiGG, VMH, KEGG or MetaCyc, so a group may be only a fragment of its pathway.

- ATP + Glycerol <-> ADP + H+ + Glycerol-3-phosphate in the cytosol. ATP:glycerol 3-phosphotransferase (EC 2.7.1.30), encoded by glpK [SFRI_RS19630].
- NAD + Glycerol <-> NADH + H+ + D-Glyceraldehyde in the cytosol. Glycerol:NAD+ oxidoreductase (EC 1.1.1.-, 1.1.1.1, 1.1.1.21), encoded by kdnB [SFRI_RS09055] and SFRI_RS17715 and SFRI_RS01205 and adhE [SFRI_RS09760] and yiaY [SFRI_RS14475].
- H2O + NAD + D-Glyceraldehyde -> NADH + 2 H+ + Glycerate in the cytosol. D-Glyceraldehyde:NAD+ oxidoreductase (EC 1.2.1.3), encoded by SFRI_RS04540 and SFRI_RS04820.

Genes: glpK, kdnB, SFRI_RS17715, SFRI_RS01205, adhE, yiaY, SFRI_RS04540, SFRI_RS04820